Peptide metabolism in Streptococcus pneumoniae CGSP14
Subsystem of AGORA2 Streptococcus pneumoniae CGSP14, a genome-scale metabolic model of Streptococcus pneumoniae CGSP14, version 2.01. It holds 18 reactions and 2 genes.

1. Hydrolysis of L-alanyl-L-aspartate (ALAASP1c), EC 3.4.11.23
   L-alanyl-L-aspartate + H2O ⇌ L-alanine + L-aspartate  (cytosol)
   Genes: SPCG_RS06185 or SPCG_RS01075

2. Hydrolysis of L-alanyl-L-glutamine (ALAGLN1c), EC 3.4.11.23
   L-alanyl-L-glutamine + H2O ⇌ L-alanine + L-glutamine  (cytosol)
   Genes: SPCG_RS06185 or SPCG_RS01075

3. Hydrolysis of L-alanyl-L-glutamate (ALAGLU1c), EC 3.4.11.23
   L-alanyl-L-glutamate + H2O ⇌ L-alanine + L-glutamate  (cytosol)
   Genes: SPCG_RS06185 or SPCG_RS01075

4. Hydrolysis of L-alanylglycine (ALAGLY1c), EC 3.4.11.23
   L-alanylglycine + H2O ⇌ L-alanine + Glycine  (cytosol)
   Genes: SPCG_RS06185 or SPCG_RS01075

5. Hydrolysis of L-alanyl-L-histidine (ALAHIS1c), EC 3.4.11.23
   L-alanyl-L-histidine + H2O ⇌ L-alanine + L-histidine  (cytosol)
   Genes: SPCG_RS06185 or SPCG_RS01075

6. Hydrolysis of L-alanyl-L-leucine (ALALEU1c), EC 3.4.11.23
   L-alanyl-L-leucine + H2O ⇌ L-alanine + L-leucine  (cytosol)
   Genes: SPCG_RS06185 or SPCG_RS01075

7. Hydrolysis of L-alanyl-L-threonine (ALATHR1c), EC 3.4.11.23
   L-alanyl-L-threonine + H2O ⇌ L-alanine + L-threonine  (cytosol)
   Genes: SPCG_RS06185 or SPCG_RS01075

8. Hydrolysis of L-methionyl-L-alanine (METALA1c), EC 3.4.11.23
   H2O + L-methionyl-L-alanine ⇌ L-alanine + L-methionine  (cytosol)
   Genes: SPCG_RS06185 or SPCG_RS01075

9. Hydrolysis of Glycyl-L-methionine (GLYMET1c), EC 3.4.11.23
   Glycyl-L-methionine + H2O ⇌ Glycine + L-methionine  (cytosol)
   Genes: SPCG_RS06185 or SPCG_RS01075

10. Hydrolysis of Glycyl-L-asparagine (GLYASN1c), EC 3.4.11.23
   Glycyl-L-asparagine + H2O ⇌ L-asparagine + Glycine  (cytosol)
   Genes: SPCG_RS06185 or SPCG_RS01075

11. Hydrolysis of Glycyl-L-aspartate (GLYASP1c), EC 3.4.11.23
   Glycyl-L-aspartate + H2O ⇌ L-aspartate + Glycine  (cytosol)
   Genes: SPCG_RS06185 or SPCG_RS01075

12. Hydrolysis of Glycyl-L-glutamine (GLYGLN1c), EC 3.4.11.23
   Glycyl-L-glutamine + H2O ⇌ L-glutamine + Glycine  (cytosol)
   Genes: SPCG_RS06185 or SPCG_RS01075

13. Hydrolysis of Glycyl-L-glutamate (GLYGLU1c), EC 3.4.11.23
   Glycyl-L-glutamate + H2O ⇌ L-glutamate + Glycine  (cytosol)
   Genes: SPCG_RS06185 or SPCG_RS01075

14. Hydrolysis of Glycylleucine (GLYLEUHYDROc), EC 3.4.11.2
   Glycylleucine + H2O ⇌ Glycine + L-leucine  (cytosol)
   Genes: SPCG_RS06185 or SPCG_RS01075

15. Hydrolysis of Glycylphenylalanine (GLYPHEHYc), EC 3.4.11.2
   Glycylphenylalanine + H2O ⇌ Glycine + L-phenylalanine  (cytosol)
   Genes: SPCG_RS06185 or SPCG_RS01075

16. Hydrolysis of Prolylglycine (GLYPROPRO1c), EC 3.4.13.18
   Glycylproline + H2O ⇌ Glycine + L-proline  (cytosol)
   Genes: SPCG_RS06185 or SPCG_RS01075

17. Hydrolysis of Glycyl-L-tyrosine (GLYTYR1c), EC 3.4.11.23
   Glycyl-L-tyrosine + H2O ⇌ Glycine + L-tyrosine  (cytosol)
   Genes: SPCG_RS06185 or SPCG_RS01075

18. Gly-Cys aminopeptidase (AMPTASEGC)
   Gly-Cys + H2O → L-cysteine + Glycine  (cytosol)
   Genes: SPCG_RS06185 or SPCG_RS01075